Fatty acid biosynthesis in Ligilactobacillus salivarius
Subsystem of Lactobacillus salivarius strain KLW003 (Tjmoutinho/Lactobacillus), a genome-scale metabolic model of Ligilactobacillus salivarius. It holds 18 reactions and 5 genes.
The model file names no subsystems; reactions are grouped by the subsystem or pathway that their identifiers have in BiGG, VMH, KEGG or MetaCyc, so a group may be only a fragment of its pathway.

- NADH + 2 H+ + (2E)-Dodecenoyl-[acp] => NAD + Dodecanoyl-ACP in the cytosol. Dodecanoyl-[acyl-carrier protein]:malonyl-CoA C-acyltransferase(decarboxylating, oxoacyl- and enoyl-reducing) (EC 1.3.1.9, 2.3.1.86), encoded by 1624__SBML_DOT^SBML_DOT__peg_._1317.
- Dodecanoyl-ACP + Malonyl-acyl-carrierprotein- => CO2 + 3-oxotetradecanoyl-acp + ACP in the cytosol. dodecanoyl-[acyl-carrier-protein]:malonyl-[acyl-carrier-protein] C-acyltransferase (decarboxylating) (EC 2.3.1.179, 2.3.1.180, 2.3.1.41), encoded by (1624__SBML_DOT^SBML_DOT__peg_._1110 or 1624__SBML_DOT^SBML_DOT__peg_._1307) and 1624__SBML_DOT^SBML_DOT__peg_._1311.
- CoA + H+ + hexadecanoyl-acp <=> Palmitoyl-CoA + ACP in the cytosol. [Acyl-carrier-protein] acetyltransferase, encoded by 1624__SBML_DOT^SBML_DOT__peg_._1309.
- H+ + Malonyl-CoA + ACP <=> CoA + Malonyl-acyl-carrierprotein- in the cytosol. Malonyl-CoA:[acyl-carrier-protein] S-malonyltransferase (EC 2.3.1.39, 2.3.1.85, 2.3.1.86), encoded by 1624__SBML_DOT^SBML_DOT__peg_._1309.
- Butyryl-ACP + Malonyl-acyl-carrierprotein- => CO2 + 3-Oxohexanoyl-[acp] + ACP in the cytosol. butyryl-[acyl-carrier protein]:malonyl-[acyl-carrier-protein] C-acyltransferase (decarboxylating) (EC 2.3.1.179, 2.3.1.180, 2.3.1.41), encoded by (1624__SBML_DOT^SBML_DOT__peg_._1110 or 1624__SBML_DOT^SBML_DOT__peg_._1307) and 1624__SBML_DOT^SBML_DOT__peg_._1311.
- Acetyl-CoA + ACP <=> CoA + Acetyl-ACP in the cytosol. acetyl-CoA:[acyl-carrier-protein] S-acetyltransferase (EC 2.3.1.179, 2.3.1.180, 2.3.1.38), encoded by (1624__SBML_DOT^SBML_DOT__peg_._1110 or 1624__SBML_DOT^SBML_DOT__peg_._1307) and 1624__SBML_DOT^SBML_DOT__peg_._1311.
- Malonyl-acyl-carrierprotein- + Acetyl-ACP => CO2 + Acetoacetyl-ACP + ACP in the cytosol. Acyl-[acyl-carrier-protein]:malonyl-[acyl-carrier-protein] C-acyltransferase (decarboxylating) (EC 2.3.1.179, 2.3.1.180, 2.3.1.41), encoded by (1624__SBML_DOT^SBML_DOT__peg_._1110 or 1624__SBML_DOT^SBML_DOT__peg_._1307) and 1624__SBML_DOT^SBML_DOT__peg_._1311.
- H+ + Hexanoyl-ACP + Malonyl-acyl-carrierprotein- => CO2 + 3-oxooctanoyl-acp + ACP in the cytosol. hexanoyl-[acyl-carrier protein]:malonyl-[acyl-carrier-protein] C-acyltransferase (decarboxylating) (EC 2.3.1.179, 2.3.1.180, 2.3.1.41), encoded by (1624__SBML_DOT^SBML_DOT__peg_._1110 or 1624__SBML_DOT^SBML_DOT__peg_._1307) and 1624__SBML_DOT^SBML_DOT__peg_._1311.
- Decanoyl-ACP + Malonyl-acyl-carrierprotein- => CO2 + 3-oxododecanoyl-acp + ACP in the cytosol. Decanoyl-[acyl-carrier protein]:malonyl-[acyl-carrier-protein] C-acyltransferase (decarboxylating) (EC 2.3.1.179, 2.3.1.180, 2.3.1.41), encoded by (1624__SBML_DOT^SBML_DOT__peg_._1110 or 1624__SBML_DOT^SBML_DOT__peg_._1307) and 1624__SBML_DOT^SBML_DOT__peg_._1311.
- Myristoyl-ACP + Malonyl-acyl-carrierprotein- => CO2 + 3-oxohexadecanoyl-acp + ACP in the cytosol. Tetradecanoyl-[acyl-carrier protein]:malonyl-[acyl-carrier-protein] C-acyltransferase (decarboxylating) (EC 2.3.1.179, 2.3.1.180, 2.3.1.41), encoded by (1624__SBML_DOT^SBML_DOT__peg_._1110 or 1624__SBML_DOT^SBML_DOT__peg_._1307) and 1624__SBML_DOT^SBML_DOT__peg_._1311.
- Octanoyl-ACP + Malonyl-acyl-carrierprotein- => CO2 + 3-oxodecanoyl-acp + ACP in the cytosol. Octanoyl-[acyl-carrier protein]:malonyl-[acyl-carrier-protein] C-acyltransferase (decarboxylating) (EC 2.3.1.179, 2.3.1.180, 2.3.1.41), encoded by (1624__SBML_DOT^SBML_DOT__peg_._1110 or 1624__SBML_DOT^SBML_DOT__peg_._1307) and 1624__SBML_DOT^SBML_DOT__peg_._1311.
- NADH + 2 H+ + (2E)-Decenoyl-[acp] => NAD + Decanoyl-ACP in the cytosol. Decanoyl-[acyl-carrier protein]:malonyl-CoA C-acyltransferase(decarboxylating, oxoacyl- and enoyl-reducing) (EC 1.3.1.9, 2.3.1.86), encoded by 1624__SBML_DOT^SBML_DOT__peg_._1317.
- NADH + 2 H+ + But-2-enoyl-[acyl-carrier protein] => NAD + Butyryl-ACP in the cytosol. Butyryl-[acyl-carrier protein]:malonyl-CoA C-acyltransferase(decarboxylating, oxoacyl- and enoyl-reducing) (EC 1.3.1.9, 2.3.1.86), encoded by 1624__SBML_DOT^SBML_DOT__peg_._1317.
- NADH + H+ + (2E)-Octadecenoyl-[acp] <=> NAD + Stearoyl-[acyl-carrier protein] in the cytosol. rxn07579 (EC 1.3.1.-, 1.3.1.9), encoded by 1624__SBML_DOT^SBML_DOT__peg_._1317.
- NADH + H+ + (2E)-Octenoyl-[acp] => NAD + Octanoyl-ACP in the cytosol. Octanoyl-[acyl-carrier protein]:malonyl-CoA C-acyltransferase(decarboxylating, oxoacyl- and enoyl-reducing) (EC 1.3.1.9, 2.3.1.86), encoded by 1624__SBML_DOT^SBML_DOT__peg_._1317.
- NADH + H+ + (2E)-Hexadecenoyl-[acp] => NAD + hexadecanoyl-acp in the cytosol. Hexadecanoyl-[acyl-carrier protein]:malonyl-CoA C-acyltransferase(decarboxylating, oxoacyl- and enoyl-reducing) (EC 1.3.1.9, 2.3.1.86), encoded by 1624__SBML_DOT^SBML_DOT__peg_._1317.
- NADH + 2 H+ + (2E)-Tetradecenoyl-[acp] => NAD + Myristoyl-ACP in the cytosol. Tetradecanoyl-[acyl-carrier protein]:malonyl-CoA C-acyltransferase(decarboxylating, oxoacyl- and enoyl-reducing) (EC 1.3.1.9, 2.3.1.86), encoded by 1624__SBML_DOT^SBML_DOT__peg_._1317.
- NADH + H+ + (2E)-Hexenoyl-[acp] => NAD + Hexanoyl-ACP in the cytosol. Hexanoyl-[acyl-carrier protein]:malonyl-CoA C-acyltransferase(decarboxylating, oxoacyl- and enoyl-reducing) (EC 1.3.1.9, 2.3.1.86), encoded by 1624__SBML_DOT^SBML_DOT__peg_._1317.